AGORA2 Helicobacter pylori N6: Sulfur metabolism
Organism: Helicobacter pylori N6
5 reactions and 7 genes.
Reactions are grouped by the subsystem they have in other AGORA2 strains.

1. S-Alkyl-L-cysteine S-oxide alkyl-sulfenate-lyase (ACOASL)
   S-Alkyl-L-cysteine S-oxide <=> 2-aminoacrylic acid + Alkyl sulfenate  (cytoplasm)
   Genes: WP_001242819.1

2. thiol-containing-reductant:hydroperoxide oxidoreductase (H2O2OR)
   2 Aryl thiol + Hydroperoxide <=> Water + alcohol + Oxidized thiol-containing reductant (R-S-S-R)  (cytoplasm)
   Genes: WP_000412952.1

3. 2-mercaptoethanesulfonate,acetoacetate:NADP+ oxidoreductase (MESAAOR)
   Acetoacetate + Coenzyme M + Nicotinamide adenine dinucleotide phosphate <=> Carbon dioxide + Nicotinamide adenine dinucleotide phosphate - reduced + 2-(2-Oxopropylthio)ethanesulfonate  (cytoplasm)
   Genes: WP_000564429.1

4. Thioredoxin reductase (EC 1.8.1.9) (TRDRr)
   proton + Nicotinamide adenine dinucleotide phosphate - reduced + Oxidized thioredoxin <=> Nicotinamide adenine dinucleotide phosphate + Reduced thioredoxin  (cytoplasm)
   Genes: HPN6_RS01030

5. Thiosulfate thiol sulfurtransferase (TSULST)
   2 Reduced glutathione + thiosulfate(2-) <=> Oxidized glutathione + Hydrogen sulfide + Sulfite  (cytoplasm)
   Genes: HPN6_RS06095 or WP_001147649.1 or HPN6_RS02695